A KEGG organism pathway
Organism: Alkalimarinus sediminis (Prokaryotes > Bacteria > other Gammaproteobacteria > Alkalimarinus) (part 1 of 3)
Projected from a reference pathway through KEGG orthologs, so not all of it need apply to this organism.

Reaction sequence 1:
(1) GTP <=> 2,5-Diamino-6-(5-phospho-D-ribosylamino)pyrimidin-4(3H)-one. GTP + 4 H2O <=> Formate + 2,5-Diamino-6-(5-phospho-D-ribosylamino)pyrimidin-4(3H)-one + 2 Orthophosphate (R00425, EC 3.5.4.25). Catalysed by GTP cyclohydrolase II: ribA (NNL22_12400); 3,4-dihydroxy 2-butanone 4-phosphate synthase / GTP cyclohydrolase II: ribBA (NNL22_12865).
(2) 2,5-Diamino-6-(5-phospho-D-ribosylamino)pyrimidin-4(3H)-one <=> 5-Amino-6-(5'-phosphoribosylamino)uracil. 2,5-Diamino-6-(5-phospho-D-ribosylamino)pyrimidin-4(3H)-one + H2O <=> 5-Amino-6-(5'-phosphoribosylamino)uracil + Ammonia (R03459, EC 3.5.4.26). Catalysed by diaminohydroxyphosphoribosylaminopyrimidine deaminase / 5-amino-6-(5-phosphoribosylamino)uracil reductase: ribD (NNL22_12875).
(3) 5-Amino-6-(5'-phosphoribosylamino)uracil <=> 5-Amino-6-(5'-phospho-D-ribitylamino)uracil. 5-Amino-6-(5'-phospho-D-ribitylamino)uracil + NADP+ <=> 5-Amino-6-(5'-phosphoribosylamino)uracil + NADPH + H+ (R03458, EC 1.1.1.193). Catalysed by diaminohydroxyphosphoribosylaminopyrimidine deaminase / 5-amino-6-(5-phosphoribosylamino)uracil reductase: ribD.
(4) 5-Amino-6-(5'-phospho-D-ribitylamino)uracil <=> 5-Amino-6-(1-D-ribitylamino)uracil. 5-Amino-6-(5'-phospho-D-ribitylamino)uracil + H2O <=> 5-Amino-6-(1-D-ribitylamino)uracil + Orthophosphate (R07280, EC 3.1.3.104). Catalysed by FMN hydrolase / 5-amino-6-(5-phospho-D-ribitylamino)uracil phosphatase: NNL22_17030.
(5) New starting compound: D-Ribulose 5-phosphate <=> L-3,4-Dihydroxybutan-2-one 4-phosphate. D-Ribulose 5-phosphate <=> L-3,4-Dihydroxybutan-2-one 4-phosphate + Formate (R07281, EC 4.1.99.12). Catalysed by 3,4-dihydroxy 2-butanone 4-phosphate synthase / GTP cyclohydrolase II: ribBA.
(6) 5-Amino-6-(1-D-ribitylamino)uracil + L-3,4-Dihydroxybutan-2-one 4-phosphate <=> 6,7-Dimethyl-8-(D-ribityl)lumazine. 5-Amino-6-(1-D-ribitylamino)uracil + L-3,4-Dihydroxybutan-2-one 4-phosphate <=> 6,7-Dimethyl-8-(D-ribityl)lumazine + 2 H2O + Orthophosphate (R04457, EC 2.5.1.78). Catalysed by 6,7-dimethyl-8-ribityllumazine synthase: ribE (NNL22_12860).
(7) 6,7-Dimethyl-8-(D-ribityl)lumazine <=> Riboflavin. 2 6,7-Dimethyl-8-(D-ribityl)lumazine <=> Riboflavin + 5-Amino-6-(1-D-ribitylamino)uracil (R00066, EC 2.5.1.9). Catalysed by riboflavin synthase: NNL22_08130, NNL22_12870.
(8) Riboflavin <=> FMN. ATP + Riboflavin <=> ADP + FMN (R00549, EC 2.7.1.26). Catalysed by riboflavin kinase / FMN adenylyltransferase: ribF (NNL22_12780).
(9) FMN <=> FAD. ATP + FMN <=> Diphosphate + FAD (R00161, EC 2.7.7.2). Catalysed by riboflavin kinase / FMN adenylyltransferase: ribF.

Reaction sequence 2:
(1) Chorismate <=> 4-Hydroxybenzoate. 4-Hydroxybenzoate + Pyruvate <=> Chorismate (R01302, EC 4.1.3.40). Catalysed by chorismate lyase: NNL22_13185.
(2) 4-Hydroxybenzoate + all-trans-Polyprenyl diphosphate <=> 4-Hydroxy-3-polyprenylbenzoate. all-trans-Polyprenyl diphosphate + 4-Hydroxybenzoate <=> 4-Hydroxy-3-polyprenylbenzoate + Diphosphate (R05000, EC 2.5.1.39). Catalysed by 4-hydroxybenzoate polyprenyltransferase: ubiA (NNL22_13190).
(3) 4-Hydroxy-3-polyprenylbenzoate <=> 2-Polyprenylphenol. 2-Polyprenylphenol + CO2 <=> 4-Hydroxy-3-polyprenylbenzoate (R04985, EC 4.1.1.98). Catalysed by 4-hydroxy-3-polyprenylbenzoate decarboxylase: ubiD (NNL22_17110); flavin prenyltransferase: NNL22_02475.
(4) 2-Polyprenylphenol <=> 2-Polyprenyl-6-hydroxyphenol. 2-Polyprenylphenol + NADPH + H+ + Oxygen <=> 2-Polyprenyl-6-hydroxyphenol + NADP+ + H2O (R08768, EC 1.14.13.240). Catalysed by 2-polyprenylphenol 6-hydroxylase: NNL22_15075.
(5) 2-Polyprenyl-6-hydroxyphenol <=> 2-Polyprenyl-6-methoxyphenol. 2-Polyprenyl-6-hydroxyphenol + S-Adenosyl-L-methionine <=> 2-Polyprenyl-6-methoxyphenol + S-Adenosyl-L-homocysteine (R08769, EC 2.1.1.222). Catalysed by 2-polyprenyl-6-hydroxyphenyl methylase / 3-demethylubiquinone-9 3-methyltransferase: ubiG (NNL22_09060).
(6) 2-Polyprenyl-6-methoxyphenol <=> 2-Methoxy-6-all-trans-polyprenyl-1,4-benzoquinol. 2-Polyprenyl-6-methoxyphenol + Oxygen <=> 2-Methoxy-6-all-trans-polyprenyl-1,4-benzoquinol + H2O (R12658, EC 1.14.13.-). Catalysed by 2-octaprenyl-6-methoxyphenol hydroxylase: ubiH (NNL22_15080).
(7) 2-Methoxy-6-all-trans-polyprenyl-1,4-benzoquinol <=> 5-Methoxy-2-methyl-3-(all-trans-polyprenyl)benzene-1,4-diol. S-Adenosyl-L-methionine + 2-Methoxy-6-all-trans-polyprenyl-1,4-benzoquinol <=> S-Adenosyl-L-homocysteine + 5-Methoxy-2-methyl-3-(all-trans-polyprenyl)benzene-1,4-diol (R09737, EC 2.1.1.201). Catalysed by demethylmenaquinone methyltransferase / 2-methoxy-6-polyprenyl-1,4-benzoquinol methylase: ubiE (NNL22_15025).
(8) 5-Methoxy-2-methyl-3-(all-trans-polyprenyl)benzene-1,4-diol <=> 3-Demethylubiquinol. 5-Methoxy-2-methyl-3-(all-trans-polyprenyl)benzene-1,4-diol + Reduced acceptor + Oxygen <=> 3-Demethylubiquinol + Acceptor + H2O (R12067, EC 1.14.99.60). Catalysed by 3-demethoxyubiquinol 3-hydroxylase: NNL22_13295.
(9) 3-Demethylubiquinol <=> Ubiquinol. S-Adenosyl-L-methionine + 3-Demethylubiquinol <=> S-Adenosyl-L-homocysteine + Ubiquinol (R12657, EC 2.1.1.64). Catalysed by 2-polyprenyl-6-hydroxyphenyl methylase / 3-demethylubiquinone-9 3-methyltransferase: ubiG.

Reaction sequence 3:
(1) Chorismate <=> 4-Hydroxybenzoate. Reaction R01302 (NNL22_13185), as in step 1 of reaction sequence 2.
(2) 4-Hydroxybenzoate + all-trans-Polyprenyl diphosphate <=> 4-Hydroxy-3-polyprenylbenzoate. Reaction R05000 (ubiA), as in step 2 of reaction sequence 2.
(3) 4-Hydroxy-3-polyprenylbenzoate <=> 2-Polyprenylphenol. Reaction R04985 (ubiD, NNL22_02475), as in step 3 of reaction sequence 2.
(4) 2-Polyprenylphenol <=> 2-Polyprenyl-6-hydroxyphenol. 2-Polyprenylphenol + Prephenate + Acceptor <=> 2-Polyprenyl-6-hydroxyphenol + Phenylpyruvate + CO2 + Reduced acceptor (R13439, EC 1.97.1.15). Catalysed by 2-(all-trans-polyprenyl)phenol 6-hydroxylase (prephenate) UbiU: NNL22_09900; 2-(all-trans-polyprenyl)phenol 6-hydroxylase (prephenate) UbiV: NNL22_09895.
(5) 2-Polyprenyl-6-hydroxyphenol <=> 2-Polyprenyl-6-methoxyphenol. Reaction R08769 (ubiG), as in step 5 of reaction sequence 2.
(6) 2-Polyprenyl-6-methoxyphenol <=> 2-Methoxy-6-all-trans-polyprenyl-1,4-benzoquinol. 2-Polyprenyl-6-methoxyphenol + Prephenate + Acceptor <=> 2-Methoxy-6-all-trans-polyprenyl-1,4-benzoquinol + Phenylpyruvate + CO2 + Reduced acceptor (R13440, EC 1.97.1.15). Catalysed by 2-(all-trans-polyprenyl)phenol 6-hydroxylase (prephenate) UbiU: NNL22_09900; 2-(all-trans-polyprenyl)phenol 6-hydroxylase (prephenate) UbiV: NNL22_09895.
(7) 2-Methoxy-6-all-trans-polyprenyl-1,4-benzoquinol <=> 5-Methoxy-2-methyl-3-(all-trans-polyprenyl)benzene-1,4-diol. Reaction R09737 (ubiE), as in step 7 of reaction sequence 2.
(8) 5-Methoxy-2-methyl-3-(all-trans-polyprenyl)benzene-1,4-diol <=> 3-Demethylubiquinol. 5-Methoxy-2-methyl-3-(all-trans-polyprenyl)benzene-1,4-diol + Prephenate + Acceptor <=> 3-Demethylubiquinol + Phenylpyruvate + CO2 + Reduced acceptor (R13441, EC 1.97.1.15). Catalysed by 2-(all-trans-polyprenyl)phenol 6-hydroxylase (prephenate) UbiU: NNL22_09900; 2-(all-trans-polyprenyl)phenol 6-hydroxylase (prephenate) UbiV: NNL22_09895.
(9) 3-Demethylubiquinol <=> Ubiquinol. Reaction R12657 (ubiG), as in step 9 of reaction sequence 2.

Reaction sequence 4:
(1) Phosphoenolpyruvate + D-Erythrose 4-phosphate <=> 2-Dehydro-3-deoxy-D-arabino-heptonate 7-phosphate. Phosphoenolpyruvate + D-Erythrose 4-phosphate + H2O <=> 2-Dehydro-3-deoxy-D-arabino-heptonate 7-phosphate + Orthophosphate (R01826, EC 2.5.1.54). Catalysed by 3-deoxy-7-phosphoheptulonate synthase: NNL22_05670, aroG (NNL22_11075), NNL22_15330.
(2) 2-Dehydro-3-deoxy-D-arabino-heptonate 7-phosphate <=> 3-Dehydroquinate. 2-Dehydro-3-deoxy-D-arabino-heptonate 7-phosphate <=> 3-Dehydroquinate + Orthophosphate (R03083, EC 4.2.3.4). Catalysed by 3-dehydroquinate synthase: aroB (NNL22_12930).
(3) 3-Dehydroquinate <=> 3-Dehydroshikimate. 3-Dehydroquinate <=> 3-Dehydroshikimate + H2O (R03084, EC 4.2.1.10). Catalysed by 3-dehydroquinate dehydratase II: aroQ (NNL22_15265).
(4) 3-Dehydroshikimate <=> Shikimate. Shikimate + NADP+ <=> 3-Dehydroshikimate + NADPH + H+ (R02413, EC 1.1.1.25). Catalysed by shikimate dehydrogenase: aroE (NNL22_00150).
(5) Shikimate <=> Shikimate 3-phosphate. ATP + Shikimate <=> ADP + Shikimate 3-phosphate (R02412, EC 2.7.1.71). Catalysed by shikimate kinase: aroK (NNL22_12935).
(6) Shikimate 3-phosphate <=> 5-O-(1-Carboxyvinyl)-3-phosphoshikimate. Phosphoenolpyruvate + Shikimate 3-phosphate <=> Orthophosphate + 5-O-(1-Carboxyvinyl)-3-phosphoshikimate (R03460, EC 2.5.1.19). Catalysed by cyclohexadieny/prephenate dehydrogenase / 3-phosphoshikimate 1-carboxyvinyltransferase: NNL22_08835.
(7) 5-O-(1-Carboxyvinyl)-3-phosphoshikimate <=> Chorismate. 5-O-(1-Carboxyvinyl)-3-phosphoshikimate <=> Chorismate + Orthophosphate (R01714, EC 4.2.3.5). Catalysed by chorismate synthase: aroC (NNL22_05540).

Reaction sequence 5:
(1) Chorismate <=> Anthranilate. Chorismate + Ammonia <=> Anthranilate + Pyruvate + H2O (R00985, EC 4.1.3.27). Catalysed by anthranilate synthase component I: trpE (NNL22_15470); anthranilate synthase component II: NNL22_15475. Alternatively: Chorismate + L-Glutamine <=> Anthranilate + Pyruvate + L-Glutamate (R00986, EC 4.1.3.27). Catalysed by anthranilate synthase component I: trpE; anthranilate synthase component II: NNL22_15475.
(2) Anthranilate <=> N-(5-Phospho-D-ribosyl)anthranilate. N-(5-Phospho-D-ribosyl)anthranilate + Diphosphate <=> Anthranilate + 5-Phospho-alpha-D-ribose 1-diphosphate (R01073, EC 2.4.2.18). Catalysed by anthranilate phosphoribosyltransferase: trpD (NNL22_15480).
(3) N-(5-Phospho-D-ribosyl)anthranilate <=> 1-(2-Carboxyphenylamino)-1-deoxy-D-ribulose 5-phosphate (R03509, EC 5.3.1.24). Catalysed by phosphoribosylanthranilate isomerase: NNL22_05595.
(4) 1-(2-Carboxyphenylamino)-1-deoxy-D-ribulose 5-phosphate <=> Indoleglycerol phosphate. 1-(2-Carboxyphenylamino)-1-deoxy-D-ribulose 5-phosphate <=> Indoleglycerol phosphate + CO2 + H2O (R03508, EC 4.1.1.48). Catalysed by indole-3-glycerol phosphate synthase: trpC (NNL22_15485).
(5) Indoleglycerol phosphate <=> L-Tryptophan. L-Serine + Indoleglycerol phosphate <=> L-Tryptophan + D-Glyceraldehyde 3-phosphate + H2O (R02722, EC 4.2.1.20). Catalysed by tryptophan synthase alpha chain: trpA (NNL22_05605); tryptophan synthase beta chain: trpB (NNL22_05600), trpB (NNL22_17445).

Reaction sequence 6:
(1) L-Aspartate <=> 4-Phospho-L-aspartate. ATP + L-Aspartate <=> ADP + 4-Phospho-L-aspartate (R00480, EC 2.7.2.4). Catalysed by aspartate kinase: NNL22_02175, NNL22_09405.
(2) 4-Phospho-L-aspartate <=> L-Aspartate 4-semialdehyde. L-Aspartate 4-semialdehyde + Orthophosphate + NADP+ <=> 4-Phospho-L-aspartate + NADPH + H+ (R02291, EC 1.2.1.11). Catalysed by aspartate-semialdehyde dehydrogenase: asd (NNL22_05580).
(3) L-Aspartate 4-semialdehyde <=> L-Homoserine. L-Homoserine + NAD+ <=> L-Aspartate 4-semialdehyde + NADH + H+ (R01773, EC 1.1.1.3). Catalysed by homoserine dehydrogenase: NNL22_10765. Alternatively: L-Homoserine + NADP+ <=> L-Aspartate 4-semialdehyde + NADPH + H+ (R01775, EC 1.1.1.3). Catalysed by homoserine dehydrogenase: NNL22_10765.
(4) L-Homoserine <=> O-Phospho-L-homoserine. ATP + L-Homoserine <=> ADP + O-Phospho-L-homoserine (R01771, EC 2.7.1.39). Catalysed by phosphoserine / homoserine phosphotransferase: thrH (NNL22_05445).
(5) O-Phospho-L-homoserine <=> L-Threonine. O-Phospho-L-homoserine + H2O <=> L-Threonine + Orthophosphate (R01466, EC 4.2.3.1). Catalysed by threonine synthase: thrC (NNL22_10760).

Reaction sequence 7:
(1) 3-Methyl-2-oxobutanoic acid + Acetyl-CoA <=> alpha-Isopropylmalate. alpha-Isopropylmalate + CoA <=> Acetyl-CoA + 3-Methyl-2-oxobutanoic acid + H2O (R01213, EC 2.3.3.13). Catalysed by 2-isopropylmalate synthase: leuA (NNL22_00655), NNL22_12610.
(2) alpha-Isopropylmalate <=> (2R,3S)-3-Isopropylmalate. alpha-Isopropylmalate <=> 2-Isopropylmaleate + H2O (R03968, EC 4.2.1.33). Catalysed by 3-isopropylmalate/(R)-2-methylmalate dehydratase large subunit: leuC (NNL22_05565); 3-isopropylmalate/(R)-2-methylmalate dehydratase small subunit: leuD (NNL22_05570). Then: (2R,3S)-3-Isopropylmalate <=> 2-Isopropylmaleate + H2O (R04001, EC 4.2.1.33). Catalysed by 3-isopropylmalate/(R)-2-methylmalate dehydratase large subunit: leuC; 3-isopropylmalate/(R)-2-methylmalate dehydratase small subunit: leuD.
(3) (2R,3S)-3-Isopropylmalate => 4-Methyl-2-oxopentanoate. (2R,3S)-3-Isopropylmalate + NAD+ <=> (2S)-2-Isopropyl-3-oxosuccinate + NADH + H+ (R04426, EC 1.1.1.85). Catalysed by 3-isopropylmalate dehydrogenase: leuB (NNL22_05575). Then: 4-Methyl-2-oxopentanoate + CO2 <=> (2S)-2-Isopropyl-3-oxosuccinate (R01652). Non-enzymatic.

Reaction sequence 8:
(1) D-Glucose 1-phosphate <=> dTDP-glucose. dTTP + D-Glucose 1-phosphate <=> Diphosphate + dTDP-glucose (R02328, EC 2.7.7.24). Catalysed by glucose-1-phosphate thymidylyltransferase: rfbA (NNL22_10295).
(2) dTDP-glucose <=> dTDP-4-oxo-6-deoxy-D-glucose. dTDP-glucose <=> dTDP-4-oxo-6-deoxy-D-glucose + H2O (R06513, EC 4.2.1.46). Catalysed by dTDP-glucose 4,6-dehydratase: rfbB (NNL22_10300).
(3) dTDP-4-oxo-6-deoxy-D-glucose <=> dTDP-4-dehydro-beta-L-rhamnose (R06514, EC 5.1.3.13). Catalysed by dTDP-4-dehydrorhamnose 3,5-epimerase: rfbC (NNL22_10290).
(4) dTDP-4-dehydro-beta-L-rhamnose <=> dTDP-L-rhamnose. dTDP-L-rhamnose + NADP+ <=> dTDP-4-dehydro-beta-L-rhamnose + NADPH + H+ (R02777, EC 1.1.1.133). Catalysed by dTDP-4-dehydrorhamnose reductase: rfbD (NNL22_10285).

Reaction sequence 9:
(1) L-Serine <=> O-Acetyl-L-serine. L-Serine + Acetyl-CoA <=> O-Acetyl-L-serine + CoA (R00586, EC 2.3.1.30). Catalysed by serine O-acetyltransferase: cysE (NNL22_04725).
(2) O-Acetyl-L-serine + Hydrogen sulfide <=> L-Cysteine. O-Acetyl-L-serine + Hydrogen sulfide <=> L-Cysteine + Acetate (R00897, EC 2.5.1.47). Catalysed by cysteine synthase: cysK (NNL22_05310).

Reaction sequence 10 (genes listed for only part of it):
(1) 5-Phospho-alpha-D-ribose 1-diphosphate <=> 1-(5-Phospho-D-ribosyl)-ATP. 1-(5-Phospho-D-ribosyl)-ATP + Diphosphate <=> ATP + 5-Phospho-alpha-D-ribose 1-diphosphate (R01071, EC 2.4.2.17). Catalysed by ATP phosphoribosyltransferase: hisG (NNL22_10495); ATP phosphoribosyltransferase regulatory subunit: NNL22_13800.
(2) 1-(5-Phospho-D-ribosyl)-ATP <=> Phosphoribosyl-AMP. 1-(5-Phospho-D-ribosyl)-ATP + H2O <=> Phosphoribosyl-AMP + Diphosphate (R04035, EC 3.6.1.31). Catalysed by phosphoribosyl-ATP pyrophosphohydrolase: NNL22_15045.
(3) Phosphoribosyl-AMP <=> 5-(5-Phospho-D-ribosylaminoformimino)-1-(5-phosphoribosyl)-imidazole-4-carboxamide. Phosphoribosyl-AMP + H2O <=> 5-(5-Phospho-D-ribosylaminoformimino)-1-(5-phosphoribosyl)-imidazole-4-carboxamide (R04037, EC 3.5.4.19). Catalysed by phosphoribosyl-AMP cyclohydrolase: hisI (NNL22_15040).
(4) 5-(5-Phospho-D-ribosylaminoformimino)-1-(5-phosphoribosyl)-imidazole-4-carboxamide <=> N-(5'-Phospho-D-1'-ribulosylformimino)-5-amino-1-(5''-phospho-D-ribosyl)-4-imidazolecarboxamide. Reaction R04640. No gene is listed for this step.
(5) N-(5'-Phospho-D-1'-ribulosylformimino)-5-amino-1-(5''-phospho-D-ribosyl)-4-imidazolecarboxamide <=> D-erythro-1-(Imidazol-4-yl)glycerol 3-phosphate. N-(5'-Phospho-D-1'-ribulosylformimino)-5-amino-1-(5''-phospho-D-ribosyl)-4-imidazolecarboxamide + L-Glutamine <=> D-erythro-1-(Imidazol-4-yl)glycerol 3-phosphate + 1-(5'-Phosphoribosyl)-5-amino-4-imidazolecarboxamide + L-Glutamate (R04558, EC 4.3.2.10). Catalysed by imidazole glycerol-phosphate synthase subunit HisF: hisF (NNL22_02395), NNL22_10190; imidazole glycerol-phosphate synthase subunit HisH: hisH (NNL22_02390), hisH (NNL22_10195).
(6) D-erythro-1-(Imidazol-4-yl)glycerol 3-phosphate <=> 3-(Imidazol-4-yl)-2-oxopropyl phosphate. D-erythro-1-(Imidazol-4-yl)glycerol 3-phosphate <=> 3-(Imidazol-4-yl)-2-oxopropyl phosphate + H2O (R03457, EC 4.2.1.19). Catalysed by imidazoleglycerol-phosphate dehydratase: hisB (NNL22_02385).
(7) 3-(Imidazol-4-yl)-2-oxopropyl phosphate <=> L-Histidinol phosphate. L-Histidinol phosphate + 2-Oxoglutarate <=> 3-(Imidazol-4-yl)-2-oxopropyl phosphate + L-Glutamate (R03243, EC 2.6.1.9). Catalysed by histidinol-phosphate aminotransferase: hisC (NNL22_04005), hisC (NNL22_08840).
(8) L-Histidinol phosphate <=> L-Histidinol. L-Histidinol phosphate + H2O <=> L-Histidinol + Orthophosphate (R03013, EC 3.1.3.15). Catalysed by histidinol-phosphatase: NNL22_13525.
(9) L-Histidinol <=> L-Histidinal. L-Histidinol + NAD+ <=> L-Histidinal + NADH + H+ (R03012, EC 1.1.1.23). Catalysed by histidinol dehydrogenase: hisD (NNL22_10490).
(10) L-Histidinal <=> L-Histidine. L-Histidinal + H2O + NAD+ <=> L-Histidine + NADH + H+ (R01163, EC 1.1.1.23). Catalysed by histidinol dehydrogenase: hisD.

Reaction sequence 11 (genes listed for only part of it):
(1) L-Glutamate <=> L-Glutamyl-tRNA(Glu). tRNA(Glu) + L-Glutamate + ATP <=> L-Glutamyl-tRNA(Glu) + Diphosphate + AMP (R05578, EC 6.1.1.17). Catalysed by glutamyl-tRNA synthetase: gltX (NNL22_07970).
(2) L-Glutamyl-tRNA(Glu) <=> (S)-4-Amino-5-oxopentanoate. L-Glutamyl-tRNA(Glu) + NADPH + H+ <=> (S)-4-Amino-5-oxopentanoate + tRNA(Glu) + NADP+ (R04109, EC 1.2.1.70). Catalysed by glutamyl-tRNA reductase: hemA (NNL22_14020).
(3) (S)-4-Amino-5-oxopentanoate <=> 5-Aminolevulinate. 5-Aminolevulinate <=> (S)-4-Amino-5-oxopentanoate (R02272, EC 5.4.3.8). Catalysed by glutamate-1-semialdehyde 2,1-aminomutase: hemL (NNL22_01810), NNL22_11285.
(4) 5-Aminolevulinate <=> Porphobilinogen. 2 5-Aminolevulinate <=> Porphobilinogen + 2 H2O (R00036, EC 4.2.1.24). Catalysed by porphobilinogen synthase: hemB (NNL22_13040).
(5) Porphobilinogen <=> Hydroxymethylbilane. 4 Porphobilinogen + H2O <=> Hydroxymethylbilane + 4 Ammonia (R00084, EC 2.5.1.61). Catalysed by hydroxymethylbilane synthase: hemC (NNL22_17080).
(6) Hydroxymethylbilane <=> Uroporphyrinogen III. Reaction R03165. No gene is listed for this step.
(7) Uroporphyrinogen III <=> Coproporphyrinogen III. Uroporphyrinogen III <=> Coproporphyrinogen III + 4 CO2 (R03197, EC 4.1.1.37). Catalysed by uroporphyrinogen decarboxylase: hemE (NNL22_12910).
(8) Coproporphyrinogen III <=> Protoporphyrinogen IX. Coproporphyrinogen III + Oxygen <=> Protoporphyrinogen IX + 2 CO2 + 2 H2O (R03220, EC 1.3.3.3). Catalysed by coproporphyrinogen III oxidase: hemF (NNL22_00145). Alternatively: Coproporphyrinogen III + 2 S-Adenosyl-L-methionine <=> Protoporphyrinogen IX + 2 CO2 + 2 L-Methionine + 2 5'-Deoxyadenosine (R06895, EC 1.3.98.3). Catalysed by oxygen-independent coproporphyrinogen III oxidase: hemN (NNL22_07565).
(9) Protoporphyrinogen IX => Protoporphyrin. Protoporphyrinogen IX + 3 Acceptor <=> Protoporphyrin + 3 Reduced acceptor (R12605, EC 1.3.99.-). Catalysed by protoporphyrinogen IX oxidase: hemJ (NNL22_01825).
(10) Protoporphyrin <=> Heme. Protoporphyrin + Fe2+ <=> Heme + 2 H+ (R00310, EC 4.98.1.1). Catalysed by protoporphyrin/coproporphyrin ferrochelatase: hemH (NNL22_03530).

Reaction sequence 12 (genes listed for only part of it):
(1) Pyruvate <=> (S)-2-Acetolactate. (S)-2-Acetolactate + CO2 <=> 2 Pyruvate (R00226, EC 2.2.1.6). Catalysed by acetolactate synthase I/II/III large subunit: ilvG (NNL22_00450), NNL22_11995, NNL22_12660; acetolactate synthase I/III small subunit: ilvN (NNL22_12655).
(2) (S)-2-Acetolactate <=> 3-Hydroxy-3-methyl-2-oxobutanoic acid (R05071, EC 1.1.1.86). Catalysed by ketol-acid reductoisomerase: ilvC (NNL22_13220).
(3) 3-Hydroxy-3-methyl-2-oxobutanoic acid <=> (R)-2,3-Dihydroxy-3-methylbutanoate. (R)-2,3-Dihydroxy-3-methylbutanoate + NADP+ <=> 3-Hydroxy-3-methyl-2-oxobutanoic acid + NADPH + H+ (R04440, EC 1.1.1.86). Catalysed by ketol-acid reductoisomerase: ilvC.
Alternative to steps 2-3: (S)-2-Acetolactate => (R)-2,3-Dihydroxy-3-methylbutanoate. (R)-2,3-Dihydroxy-3-methylbutanoate + NADP+ <=> (S)-2-Acetolactate + NADPH + H+ (R04439, EC 1.1.1.86). Catalysed by ketol-acid reductoisomerase: ilvC.
(4) (R)-2,3-Dihydroxy-3-methylbutanoate <=> 3-Methyl-2-oxobutanoic acid. (R)-2,3-Dihydroxy-3-methylbutanoate <=> 3-Methyl-2-oxobutanoic acid + H2O (R04441, EC 4.2.1.9). Catalysed by dihydroxy-acid dehydratase: ilvD (NNL22_12335).
(5) 3-Methyl-2-oxobutanoic acid <=> L-Valine. Reaction R01214. No gene is listed for this step.
(6) New starting compound: 2-Oxobutanoate <=> (S)-2-Aceto-2-hydroxybutanoate. Pyruvate + 2-Oxobutanoate <=> (S)-2-Aceto-2-hydroxybutanoate + CO2 (R08648, EC 2.2.1.6). Catalysed by acetolactate synthase I/II/III large subunit: ilvG, NNL22_11995, NNL22_12660; acetolactate synthase I/III small subunit: ilvN.
(7) (S)-2-Aceto-2-hydroxybutanoate <=> (R)-3-Hydroxy-3-methyl-2-oxopentanoate (R05069, EC 1.1.1.86). Catalysed by ketol-acid reductoisomerase: ilvC.
(8) (R)-3-Hydroxy-3-methyl-2-oxopentanoate <=> (R)-2,3-Dihydroxy-3-methylpentanoate. (R)-2,3-Dihydroxy-3-methylpentanoate + NADP+ <=> (R)-3-Hydroxy-3-methyl-2-oxopentanoate + NADPH + H+ (R05068, EC 1.1.1.86). Catalysed by ketol-acid reductoisomerase: ilvC.
(9) (R)-2,3-Dihydroxy-3-methylpentanoate <=> (S)-3-Methyl-2-oxopentanoic acid. (R)-2,3-Dihydroxy-3-methylpentanoate <=> (S)-3-Methyl-2-oxopentanoic acid + H2O (R05070, EC 4.2.1.9). Catalysed by dihydroxy-acid dehydratase: ilvD.
(10) (S)-3-Methyl-2-oxopentanoic acid <=> L-Isoleucine. Reaction R02199. No gene is listed for this step.

Reaction sequence 13:
(1) D-Glyceraldehyde 3-phosphate + Pyruvate <=> 1-Deoxy-D-xylulose 5-phosphate. Pyruvate + D-Glyceraldehyde 3-phosphate <=> 1-Deoxy-D-xylulose 5-phosphate + CO2 (R05636, EC 2.2.1.7). Catalysed by 1-deoxy-D-xylulose-5-phosphate synthase: dxs (NNL22_12395).
(2) 1-Deoxy-D-xylulose 5-phosphate <=> 2-C-Methyl-D-erythritol 4-phosphate. 2-C-Methyl-D-erythritol 4-phosphate + NADP+ <=> 1-Deoxy-D-xylulose 5-phosphate + NADPH + H+ (R05688, EC 1.1.1.267). Catalysed by 1-deoxy-D-xylulose-5-phosphate reductoisomerase: ispC (NNL22_10020).
(3) 2-C-Methyl-D-erythritol 4-phosphate <=> 4-(Cytidine 5'-diphospho)-2-C-methyl-D-erythritol. 2-C-Methyl-D-erythritol 4-phosphate + CTP <=> 4-(Cytidine 5'-diphospho)-2-C-methyl-D-erythritol + Diphosphate (R05633, EC 2.7.7.60). Catalysed by 2-C-methyl-D-erythritol 4-phosphate cytidylyltransferase: ispD (NNL22_03255).
(4) 4-(Cytidine 5'-diphospho)-2-C-methyl-D-erythritol <=> 2-Phospho-4-(cytidine 5'-diphospho)-2-C-methyl-D-erythritol. 4-(Cytidine 5'-diphospho)-2-C-methyl-D-erythritol + ATP <=> 2-Phospho-4-(cytidine 5'-diphospho)-2-C-methyl-D-erythritol + ADP (R05634, EC 2.7.1.148). Catalysed by 4-diphosphocytidyl-2-C-methyl-D-erythritol kinase: ispE (NNL22_14035).
(5) 2-Phospho-4-(cytidine 5'-diphospho)-2-C-methyl-D-erythritol <=> 2-C-Methyl-D-erythritol 2,4-cyclodiphosphate. 2-Phospho-4-(cytidine 5'-diphospho)-2-C-methyl-D-erythritol <=> 2-C-Methyl-D-erythritol 2,4-cyclodiphosphate + CMP (R05637, EC 4.6.1.12). Catalysed by 2-C-methyl-D-erythritol 2,4-cyclodiphosphate synthase: ispF (NNL22_03260).
(6) 2-C-Methyl-D-erythritol 2,4-cyclodiphosphate <=> 1-Hydroxy-2-methyl-2-butenyl 4-diphosphate. 2-C-Methyl-D-erythritol 2,4-cyclodiphosphate + 2 Reduced ferredoxin <=> 1-Hydroxy-2-methyl-2-butenyl 4-diphosphate + H2O + 2 Oxidized ferredoxin (R08689, EC 1.17.7.1). Catalysed by (E)-4-hydroxy-3-methylbut-2-enyl-diphosphate synthase: ispG (NNL22_04760). Alternatively: 1-Hydroxy-2-methyl-2-butenyl 4-diphosphate + H2O + Oxidized flavodoxin <=> 2-C-Methyl-D-erythritol 2,4-cyclodiphosphate + Reduced flavodoxin (R10859, EC 1.17.7.3). Catalysed by (E)-4-hydroxy-3-methylbut-2-enyl-diphosphate synthase: ispG.
(7) 1-Hydroxy-2-methyl-2-butenyl 4-diphosphate <=> Isopentenyl diphosphate. 1-Hydroxy-2-methyl-2-butenyl 4-diphosphate + 2 Reduced ferredoxin + 2 H+ <=> Isopentenyl diphosphate + 2 Oxidized ferredoxin + H2O (R05884, EC 1.17.7.4). Catalysed by 4-hydroxy-3-methylbut-2-en-1-yl diphosphate reductase: ispH (NNL22_12760).

Name of this pathway: Biosynthesis of secondary metabolites - Alkalimarinus sediminis
KEGG pathway asem01110
Class: Pathway map
